Amino acids and related molecules in an organism or community that the file does not name
Subsystem of SRR9205925.asm1 (Gibbons-Lab/2021_microbiome_course_data), a genome-scale metabolic model of an organism or community that the file does not name. It holds 18 reactions and 12 genes.
The model file names no subsystems; reactions are grouped by the subsystem or pathway that their identifiers have in BiGG, VMH, KEGG or MetaCyc, so a group may be only a fragment of its pathway.

1. Tetrahydrodipicolinate acetyltransferase, EC 2.3.1.-, 2.3.1.89
   Acetyl-CoA + H2O + 2,3,4,5-Tetrahydrodipicolinate ⇌ N Acetyl L 2 amino 6 oxopimelate + CoA  (cytosol)

2. Acetyl L L diaminopimelate aminotransferase
   N Acetyl L 2 amino 6 oxopimelate + L-Glutamate → N6 Acetyl LL 2 6 diaminopimelate + 2-Oxoglutarate  (cytosol)
   Genes: k141_47_11

3. N6 acetyl LL 2 6 diaminoheptanedioate amidohydrolase
   N6 Acetyl LL 2 6 diaminopimelate + H2O ⇌ LL-2,6-Diaminoheptanedioate + Acetate  (cytosol)

4. Histidinol phosphate transaminase, EC 2.6.1.9
   L-Glutamate + 3-(Imidazol-4-yl)-2-oxopropyl phosphate ⇌ 2-Oxoglutarate + L-Histidinol phosphate  (cytosol)
   Genes: k141_89_62

5. Dihydroxy acid dehydratase  2 3 dihydroxy 3 methylpentanoate
   (R)-2,3-Dihydroxy-3-methylpentanoate → R 2 Oxo 3 methylpentanoate + H2O  (cytosol)
   Genes: k141_133_244

6. Isoleucine dehydrogenase, EC 1.4.1.20, 1.4.1.9
   H2O + L-Isoleucine + NAD+ ⇌ R 2 Oxo 3 methylpentanoate + H+ + NADH + Ammonium  (cytosol)

7. Imidazole glycerol 3 phosphate synthase, EC 2.4.2.-, 4.1.3.-
   L-Glutamine + 5-[(5-phospho-1-deoxyribulos-1-ylamino)methylideneamino]-1-(5-phosphoribosyl)imidazole-4-carboxamide → 5-Amino-1-(5-Phospho-D-ribosyl)imidazole-4-carboxamide + D-erythro-1-(Imidazol-4-yl)glycerol 3-phosphate + L-Glutamate + H+  (cytosol)
   Genes: k141_41_133 or (k141_41_131 and k141_41_133)

8. Imidazoleglycerol phosphate dehydratase, EC 4.2.1.19
   D-erythro-1-(Imidazol-4-yl)glycerol 3-phosphate → H2O + 3-(Imidazol-4-yl)-2-oxopropyl phosphate  (cytosol)
   Genes: k141_89_61

9. Imidazolonepropionase, EC 3.5.2.7
   4-Imidazolone-5-propanoate + H2O → N-Formimidoyl-L-glutamate  (cytosol)
   Genes: k141_134_17

10. L methionine S oxide reductase  trdrd, EC 1.8.4.13, 1.8.4.14
   L Methionine S oxide + Reduced thioredoxin → H2O + L-Methionine + Oxidized thioredoxin  (cytosol)
   Genes: k141_108_50

11. L methionine R oxide  H2O2
   Hydrogen peroxide + L-Methionine → H2O + L methionine R oxide  (cytosol)
   Genes: k141_108_50

12. L methionine R oxide reductase  trdrd
   L methionine R oxide + Reduced thioredoxin → H2O + L-Methionine + Oxidized thioredoxin  (cytosol)
   Genes: k141_108_50

13. Phosphoribosyl AMP cyclohydrolase, EC 3.5.4.19
   H2O + 1-(5-Phosphoribosyl)-AMP → 1-(5-Phosphoribosyl)-5-[(5-phosphoribosylamino)methylideneamino]imidazole-4-carboxamide  (cytosol)
   Genes: k141_41_134

14. 5 deoxyribos 5 ylhomocysteinase, EC 4.4.1.21
   H2O + S-Ribosyl-L-homocysteine → L-Homocysteine + D-Ribose  (cytosol)

15. Sulfinoalanine decarboxylase, EC 4.1.1.15, 4.1.1.29
   L-Cysteate + H+ → CO2 + Taurine  (cytosol)

16. O succinylhomoserine lyase  methanethiol, EC 4.2.99.9
   Methanethiol + O-Succinyl-L-homoserine → H+ + L-Methionine + Succinate  (cytosol)
   Genes: k141_60_29

17. Tryptophanase  L cysteine, EC 4.4.1.1, 4.4.1.28, 4.4.1.8
   L-Cysteine + H2O → Hydrogen sulfide + Ammonium + Pyruvate  (cytosol)
   Genes: k141_22_22

18. 2 keto 4 methylthiobutyrate transamination
   2-keto-4-methylthiobutyrate + L-Aspartate → L-Methionine + Oxaloacetate  (cytosol)
   Genes: k141_66_21

Genes: k141_47_11, k141_133_244, k141_89_62, k141_41_133, k141_41_131, k141_89_61, k141_134_17, k141_108_50, k141_41_134, k141_60_29, k141_22_22, k141_66_21